Path2Models BMID000000142091: Nicotinate and nicotinamide metabolism
Organism: Natronobacterium gregoryi (strain ATCC 43098 / CCM 3738 / NCIMB 2189 / SP2)
15 reactions and 10 genes.
The model assigns no subsystems; reactions are grouped by the KEGG pathway of their KEGG reaction, so a group may be only a fragment of its pathway. Arrows are two-way because the pipeline did not curate directions.

1. Maleate cis-trans-isomerase, EC 5.2.1.1
   fumarate(2-) <-> maleate(2-)  (intracellular)
   Genes: NATGR_RS11200
   KEGG R01087

2. L-aspartate:oxygen oxidoreductase, EC 1.4.3.16
   H(+) + hydrogen peroxide + Iminoaspartate <-> dioxygen + L-aspartate(1-)  (intracellular)
   Genes: NATGR_RS05540
   KEGG R00481

3. L-aspartate:NADP+ oxidoreductase (deaminating), EC 1.4.1.21
   H(+) + H(+) + Iminoaspartate + NADPH <-> L-aspartate(1-) + NADP(+)  (intracellular)
   Genes: NATGR_RS05540
   KEGG R07407

4. L-aspartate:NAD+ oxidoreductase (deaminating), EC 1.4.1.21
   H(+) + H(+) + NADH(2-) + Iminoaspartate <-> L-aspartate(1-) + NAD(+)  (intracellular)
   Genes: NATGR_RS05540
   KEGG R07410

5. deamido-NAD+:ammonia ligase (AMP-forming), EC 6.3.1.5, 6.3.5.1
   H(+) + diphosphate(3-) + AMP + NAD(+) <-> NH4(+) + ATP + deamido-NAD(2-)  (intracellular)
   Genes: NATGR_RS08060
   KEGG R00189

6. ATP:nicotinamide-nucleotide adenylyltransferase, EC 2.7.7.1, 2.7.7.18
   H(+) + nicotinate beta-D-ribonucleotide + ATP <-> diphosphate(3-) + deamido-NAD(2-)  (intracellular)
   Genes: NATGR_RS03690
   KEGG R03005

7. Deamido-NAD+:L-glutamine amido-ligase (AMP-forming), EC 6.3.1.5, 6.3.5.1
   H2O + ATP + deamido-NAD(2-) + L-glutamine zwitterion <-> H(+) + diphosphate(3-) + AMP + NAD(+) + L-glutamate  (intracellular)
   Genes: NATGR_RS08060
   KEGG R00257

8. ATP:nicotinamide-nucleotide adenylyltransferase, EC 2.7.7.1, 2.7.7.18
   H(+) + ATP + beta-nicotinamide D-ribonucleotide <-> diphosphate(3-) + NAD(+)  (intracellular)
   Genes: NATGR_RS03690
   KEGG R00137

9. ATP:NAD+ 2'-phosphotransferase, EC 2.7.1.23
   H(+) + NADP(+) + ADP <-> ATP + NAD(+)  (intracellular)
   Genes: NATGR_RS02160 or NATGR_RS05780
   KEGG R00104

10. NADPH:NAD+ oxidoreductase, EC 1.6.1.1, 1.6.1.2
   NADPH + NAD(+) <-> NADH(2-) + NADP(+)  (intracellular)
   Genes: NATGR_RS02160 or NATGR_RS05780
   KEGG R00112

11. Nicotinate-nucleotide:pyrophosphate phosphoribosyltransferase (carboxylating), EC 2.4.2.19
   2 H(+) + 5-phosphoribosyl diphosphate + quinolinate(2-) <-> diphosphate(3-) + CO(2) + nicotinate beta-D-ribonucleotide  (intracellular)
   Genes: nadC
   KEGG R03348

12. Nicotinate D-ribonucleotide phosphohydrolase, EC 3.1.3.5
   nicotinate beta-D-ribonucleotide + H2O <-> beta-D-ribosylnicotinate + phosphate  (intracellular)
   Genes: surE or surE
   KEGG R03346

13. Nicotinate D-ribonucleotide:diphosphate phosphoribosyltransferase, EC 2.4.2.11
   H(+) + nicotinate + 5-phosphoribosyl diphosphate <-> diphosphate(3-) + nicotinate beta-D-ribonucleotide  (intracellular)
   Genes: NATGR_RS06210
   KEGG R01724

14. glycerone phosphate:iminosuccinate alkyltransferase (cyclizing), EC 2.5.1.72
   Iminoaspartate + glycerone phosphate <-> 2 H2O + quinolinate(2-) + phosphate  (intracellular)
   Genes: nadA
   KEGG R04292

15. Nicotinamide ribonucleotide phosphohydrolase, EC 3.1.3.5
   H2O + beta-nicotinamide D-ribonucleotide <-> beta-nicotinamide D-riboside + phosphate  (intracellular)
   Genes: surE or surE
   KEGG R02323

Genes: NATGR_RS11200, NATGR_RS05540, nadA, nadC, surE, NATGR_RS03690, NATGR_RS08060, NATGR_RS06210, NATGR_RS02160, NATGR_RS05780